iPS189 (cdanielmachado/carveme_paper): Transport
Organism: Mycoplasmoides genitalium G37
66 reactions and 18 genes.
The model file names no subsystems; reactions are grouped by the subsystem or pathway that their identifiers have in BiGG, VMH, KEGG or MetaCyc, so a group may be only a fragment of its pathway.

reaction | equation | compartment | EC | gene rule | PMID
acetate transport in/out via proton symport | Acetate [extracellular] + H+ [extracellular] <=> Acetate [cytoplasm] + H+ [cytoplasm] | several | - | - | -
N-Acetyl-D-glucosamine transport via PEP:Pyr PTS | N-Acetyl-D-glucosamine [extracellular] + Phosphoenolpyruvate [cytoplasm] => N-Acetyl-D-glucosamine 6-phosphate [cytoplasm] + Pyruvate [cytoplasm] | several | - | MG041 and MG429 | -
Acyl Coenzyme A transport | Acyl-CoA [extracellular] => Acyl-CoA [cytoplasm] | several | - | - | -
2-oxoglutarate transport in via proton symport | H+ [extracellular] + 2-Oxoglutarate [extracellular] => H+ [cytoplasm] + 2-Oxoglutarate [cytoplasm] | several | - | - | -
Dipeptide transport via ABC system (ala-asp) | ATP [cytoplasm] + H2O [cytoplasm] + L-alanyl-L-aspartate [extracellular] => H+ [cytoplasm] + ADP [cytoplasm] + Phosphate [cytoplasm] + L-alanyl-L-aspartate [cytoplasm] | several | - | MG077 and MG078 and MG079 and MG080 | -
Dipeptide transport via ABC system (ala-gln) | ATP [cytoplasm] + H2O [cytoplasm] + ala-L-gln-L [extracellular] => H+ [cytoplasm] + ADP [cytoplasm] + Phosphate [cytoplasm] + ala-L-gln-L [cytoplasm] | several | - | MG077 and MG078 and MG079 and MG080 | -
Dipeptide transport via ABC system (ala-glu) | ATP [cytoplasm] + H2O [cytoplasm] + ala-L-glu-L [extracellular] => H+ [cytoplasm] + ADP [cytoplasm] + Phosphate [cytoplasm] + ala-L-glu-L [cytoplasm] | several | - | MG077 and MG078 and MG079 and MG080 | -
Dipeptide transport via ABC system (ala-his) | ATP [cytoplasm] + H2O [cytoplasm] + Alanylhistidine [extracellular] => H+ [cytoplasm] + ADP [cytoplasm] + Phosphate [cytoplasm] + Alanylhistidine [cytoplasm] | several | - | MG077 and MG078 and MG079 and MG080 | -
Dipeptide transport via ABC system (ala-leu) | ATP [cytoplasm] + H2O [cytoplasm] + N-L-Alanyl-L-leucine [extracellular] => H+ [cytoplasm] + ADP [cytoplasm] + Phosphate [cytoplasm] + N-L-Alanyl-L-leucine [cytoplasm] | several | - | MG077 and MG078 and MG079 and MG080 | -
Dipeptide transport via ABC system (ala-thr) | ATP [cytoplasm] + H2O [cytoplasm] + N-L-alanyl-L-threonine [extracellular] => H+ [cytoplasm] + ADP [cytoplasm] + Phosphate [cytoplasm] + N-L-alanyl-L-threonine [cytoplasm] | several | - | MG077 and MG078 and MG079 and MG080 | -
arbutin transport via PEP:Pyr PTS | Phosphoenolpyruvate [cytoplasm] + Arbutin [extracellular] => Pyruvate [cytoplasm] + Arbutin 6-phosphate [cytoplasm] | several | - | MG041 and MG429 | -
L-asparagine transport in via proton symport | H+ [extracellular] + L-Asparagine [extracellular] => H+ [cytoplasm] + L-Asparagine [cytoplasm] | several | - | - | -
Dipeptide transport via ABC system (cgly) | ATP [cytoplasm] + H2O [cytoplasm] + Cys-Gly [extracellular] => H+ [cytoplasm] + ADP [cytoplasm] + Phosphate [cytoplasm] + Cys-Gly [cytoplasm] | several | - | MG077 and MG078 and MG079 and MG080 | -
Copper transport via ABC system | ATP [cytoplasm] + H2O [cytoplasm] + Cu2+ [extracellular] => H+ [cytoplasm] + ADP [cytoplasm] + Phosphate [cytoplasm] + Cu2+ [cytoplasm] | several | 3.6.3.4 | - | -
iron (II) transport via ABC system | ATP [cytoplasm] + H2O [cytoplasm] + Fe2+ [extracellular] => H+ [cytoplasm] + ADP [cytoplasm] + Phosphate [cytoplasm] + Fe2+ [cytoplasm] | several | - | - | -
iron (III) transport via ABC system | ATP [cytoplasm] + H2O [cytoplasm] + Fe3+ [extracellular] => H+ [cytoplasm] + ADP [cytoplasm] + Phosphate [cytoplasm] + Fe3+ [cytoplasm] | several | 3.6.3.30 | - | -
D-galactose transport via ABC system | ATP [cytoplasm] + H2O [cytoplasm] + D-Galactose [extracellular] => H+ [cytoplasm] + ADP [cytoplasm] + Phosphate [cytoplasm] + D-Galactose [cytoplasm] | several | 3.6.3.17 | MG119 | -
Dipeptide transport via ABC system (gly-asn) | ATP [cytoplasm] + H2O [cytoplasm] + glycyl-L-asparagine [extracellular] => H+ [cytoplasm] + ADP [cytoplasm] + Phosphate [cytoplasm] + glycyl-L-asparagine [cytoplasm] | several | - | MG077 and MG078 and MG079 and MG080 | -
Dipeptide transport via ABC system (gly-asp) | ATP [cytoplasm] + H2O [cytoplasm] + N-glycyl-L-aspartic acid [extracellular] => H+ [cytoplasm] + ADP [cytoplasm] + Phosphate [cytoplasm] + N-glycyl-L-aspartic acid [cytoplasm] | several | - | MG077 and MG078 and MG079 and MG080 | -
Dipeptide transport via ABC system (gly-gln) | ATP [cytoplasm] + H2O [cytoplasm] + L-Glycylglutamine [extracellular] => H+ [cytoplasm] + ADP [cytoplasm] + Phosphate [cytoplasm] + L-Glycylglutamine [cytoplasm] | several | - | MG077 and MG078 and MG079 and MG080 | -
Dipeptide transport via ABC system (gly-glu) | ATP [cytoplasm] + H2O [cytoplasm] + glycyl-L-glutamic acid [extracellular] => H+ [cytoplasm] + ADP [cytoplasm] + Phosphate [cytoplasm] + glycyl-L-glutamic acid [cytoplasm] | several | - | MG077 and MG078 and MG079 and MG080 | -
Dipeptide transport via ABC system (gly-met) | ATP [cytoplasm] + H2O [cytoplasm] + N-Glycyl-L-methionine [extracellular] => H+ [cytoplasm] + ADP [cytoplasm] + Phosphate [cytoplasm] + N-Glycyl-L-methionine [cytoplasm] | several | - | MG077 and MG078 and MG079 and MG080 | -
Dipeptide transport via ABC system (gly-pro-L) | ATP [cytoplasm] + H2O [cytoplasm] + L-Proline, 1-glycyl- [extracellular] => H+ [cytoplasm] + ADP [cytoplasm] + Phosphate [cytoplasm] + L-Proline, 1-glycyl- [cytoplasm] | several | - | MG077 and MG078 and MG079 and MG080 | -
sn-Glycerol 3-phosphate transport via ABC system | ATP [cytoplasm] + H2O [cytoplasm] + Glycerol 3-phosphate [extracellular] => H+ [cytoplasm] + ADP [cytoplasm] + Phosphate [cytoplasm] + Glycerol 3-phosphate [cytoplasm] | several | 3.6.3.20 | MG187 and MG188 and MG189 | -
Dipeptide transport via ABC system (met-ala) | ATP [cytoplasm] + H2O [cytoplasm] + met-L-ala-L [extracellular] => H+ [cytoplasm] + ADP [cytoplasm] + Phosphate [cytoplasm] + met-L-ala-L [cytoplasm] | several | - | MG077 and MG078 and MG079 and MG080 | -
manganese transport via ABC system | ATP [cytoplasm] + H2O [cytoplasm] + Mn2+ [extracellular] => H+ [cytoplasm] + ADP [cytoplasm] + Phosphate [cytoplasm] + Mn2+ [cytoplasm] | several | 3.6.3.35 | - | -
molybdate transport via ABC system | ATP [cytoplasm] + H2O [cytoplasm] + Molybdate [extracellular] => H+ [cytoplasm] + ADP [cytoplasm] + Phosphate [cytoplasm] + Molybdate [cytoplasm] | several | 3.6.3.29 | - | -
nickel transport via ABC system | ATP [cytoplasm] + H2O [cytoplasm] + Nickel [extracellular] => H+ [cytoplasm] + ADP [cytoplasm] + Phosphate [cytoplasm] + Nickel [cytoplasm] | several | 3.6.3.24 | MG077 and MG079 | -
phosphate transport via ABC system | ATP [cytoplasm] + H2O [cytoplasm] + Phosphate [extracellular] => H+ [cytoplasm] + ADP [cytoplasm] + 2 Phosphate [cytoplasm] | several | 3.6.3.27 | MG410 and MG411 | -
putrescine transport via ABC system | ATP [cytoplasm] + H2O [cytoplasm] + Putrescine [extracellular] => H+ [cytoplasm] + ADP [cytoplasm] + Phosphate [cytoplasm] + Putrescine [cytoplasm] | several | 3.6.3.31 | MG042 and MG043 and MG044 | -
D-ribose transport via ABC system | ATP [cytoplasm] + H2O [cytoplasm] + D-Ribose [extracellular] => H+ [cytoplasm] + ADP [cytoplasm] + Phosphate [cytoplasm] + D-Ribose [cytoplasm] | several | 3.6.3.17 | MG119 | -
spermidine transport via ABC system | ATP [cytoplasm] + H2O [cytoplasm] + Spermidine [extracellular] => H+ [cytoplasm] + ADP [cytoplasm] + Phosphate [cytoplasm] + Spermidine [cytoplasm] | several | 3.6.3.31 | MG042 and MG043 and MG044 | -
Magnesium transport | ATP [cytoplasm] + H2O [cytoplasm] + Magnesium [extracellular] => H+ [cytoplasm] + ADP [cytoplasm] + Phosphate [cytoplasm] + Magnesium [cytoplasm] | several | 3.6.3.2 | - | -
chlorideion transport out via diffusion | Chloride [extracellular] <=> Chloride [cytoplasm] | several | - | - | -
Coenzyme A  transport | CoA [extracellular] => CoA [cytoplasm] | several | - | - | -
cytosine transport in via proton symport | H+ [extracellular] + Cytosine [extracellular] => H+ [cytoplasm] + Cytosine [cytoplasm] | several | - | - | -
Dinucleoside transport (dGTP) | dGTP [extracellular] => dGTP [cytoplasm] | several | - | - | -
folate transport via proton simport | H+ [extracellular] + Folate [extracellular] <=> H+ [cytoplasm] + Folate [cytoplasm] | several | - | - | -
D-fructose transport via PEP:Pyr PTS | Phosphoenolpyruvate [cytoplasm] + D-Fructose [extracellular] => Pyruvate [cytoplasm] + D-Fructose 1-phosphate [cytoplasm] | several | - | MG429 and MG062 and MG041 | -
D-glucosamine transport via PEP:Pyr PTS | Phosphoenolpyruvate [cytoplasm] + D-Glucosamine [extracellular] => Pyruvate [cytoplasm] + D-Glucosamine 6-phosphate [cytoplasm] | several | - | MG041 and MG429 | -
D-glucose transport via PEP:Pyr PTS | Phosphoenolpyruvate [cytoplasm] + D-Glucose [extracellular] => Pyruvate [cytoplasm] + D-Glucose 6-phosphate [cytoplasm] | several | - | MG429 and MG069 and MG041 | -
tyrosine peroxisomal transport via proton symport | H+ [cytoplasm] + L-Tyrosine [cytoplasm] <=> H+ [extracellular] + L-Tyrosine [extracellular] | several | - | - | -
potassium irreversible transport via proton symporter | H+ [extracellular] + Potassium [extracellular] => H+ [cytoplasm] + Potassium [cytoplasm] | several | - | MG323 | -
L-lactate reversible transport via proton symport | H+ [extracellular] + L-Lactate [extracellular] <=> H+ [cytoplasm] + L-Lactate [cytoplasm] | several | - | - | -
L-methionine transport in/out via proton symport | H+ [extracellular] + L-Methionine [extracellular] <=> H+ [cytoplasm] + L-Methionine [cytoplasm] | several | - | - | -
L-phenylalanine transport in/out via proton symport | H+ [extracellular] + L-Phenylalanine [extracellular] <=> H+ [cytoplasm] + L-Phenylalanine [cytoplasm] | several | - | - | -
propionate transport in/out via proton symport | H+ [extracellular] + Propionate (n-C3:0) [extracellular] <=> H+ [cytoplasm] + Propionate (n-C3:0) [cytoplasm] | several | - | - | -
riboflavin transport in via proton symport | H+ [extracellular] + Riboflavin [extracellular] => H+ [cytoplasm] + Riboflavin [cytoplasm] | several | - | - | -
L-serine transport in via proton symport | H+ [extracellular] + L-Serine [extracellular] => H+ [cytoplasm] + L-Serine [cytoplasm] | several | - | - | -
sulfate transport in via proton symport | H+ [extracellular] + Sulfate [extracellular] => H+ [cytoplasm] + Sulfate [cytoplasm] | several | - | - | -
Thiamine transport in via proton symport | H+ [extracellular] + Thiamin [extracellular] => H+ [cytoplasm] + Thiamin [cytoplasm] | several | - | - | -
thymidine transport in via proton symport | H+ [extracellular] + Thymidine [extracellular] => H+ [cytoplasm] + Thymidine [cytoplasm] | several | - | - | -
L-tryptophan transport in via proton symport | H+ [extracellular] + L-Tryptophan [extracellular] => H+ [cytoplasm] + L-Tryptophan [cytoplasm] | several | - | - | -
uracil transport in via proton symport | H+ [extracellular] + Uracil [extracellular] => H+ [cytoplasm] + Uracil [cytoplasm] | several | - | - | -
H2O transport via diffusion | H2O [extracellular] <=> H2O [cytoplasm] | several | - | none (spontaneous) | -
Dipeptide transport via ABC system (ala-gly) | ATP [cytoplasm] + H2O [cytoplasm] + L-alanylglycine [extracellular] => H+ [cytoplasm] + ADP [cytoplasm] + Phosphate [cytoplasm] + L-alanylglycine [cytoplasm] | several | - | MG077 and MG078 and MG079 and MG080 | -
maltose transport via PEP:Pyr PTS | Phosphoenolpyruvate [cytoplasm] + Maltose [extracellular] => Pyruvate [cytoplasm] + Maltose 6'-phosphate [cytoplasm] | several | - | MG041 and MG429 | -
D-mannose transport via PEP:Pyr PTS | Phosphoenolpyruvate [cytoplasm] + D-Mannose [extracellular] => Pyruvate [cytoplasm] + D-Mannose 6-phosphate [cytoplasm] | several | - | MG041 and MG429 | -
mannitol transport via PEP:Pyr PTS | Phosphoenolpyruvate [cytoplasm] + D-Mannitol [extracellular] => Pyruvate [cytoplasm] + D-Mannitol 1-phosphate [cytoplasm] | several | - | MG041 and MG429 | -
Menaquinone transport | Menaquinone 7 [extracellular] => Menaquinone 7 [cytoplasm] | several | - | - | -
salicin transport via PEP:Pyr PTS | Phosphoenolpyruvate [cytoplasm] + Salicin [extracellular] => Pyruvate [cytoplasm] + Salicin 6-phosphate [cytoplasm] | several | - | MG041 and MG429 | -
sucrose transport via PEP:Pyr PTS | Phosphoenolpyruvate [cytoplasm] + Sucrose [extracellular] => Pyruvate [cytoplasm] + Sucrose 6-phosphate [cytoplasm] | several | - | MG041 and MG429 | -
trehalose transport via PEP:Pyr PTS | Phosphoenolpyruvate [cytoplasm] + Trehalose [extracellular] => Pyruvate [cytoplasm] + alpha,alpha'-Trehalose 6-phosphate [cytoplasm] | several | 2.7.1.69 | MG041 and MG429 | -
Pyridoxal transport | Pyridoxal [extracellular] => Pyridoxal [cytoplasm] | several | - | - | -
zinc transport out via antiport | H+ [extracellular] + Potassium [extracellular] + Zinc [cytoplasm] => H+ [cytoplasm] + Potassium [cytoplasm] + Zinc [extracellular] | several | - | - | -
Transport of Zinc | Zinc [extracellular] <=> Zinc [cytoplasm] | several | - | - | -

Genes: MG041, MG429, MG077, MG078, MG079, MG080, MG119, MG187, MG188, MG189, MG410, MG411, MG042, MG043, MG044, MG062, MG069, MG323